Glyoxylate and dicarboxylate metabolism - Actinobacillus pleuropneumoniae JL03 (serotype 3)
KEGG pathway apj00630
Organism: Actinobacillus pleuropneumoniae JL03 (serotype 3) (Prokaryotes > Bacteria > other Gammaproteobacteria > Actinobacillus)
Genes are placed on KEGG's reference pathway by orthology. The organism may not use every step.
Class: Metabolism > Carbohydrate metabolism

Reactions:
  2-Phosphoglycolate => Glycolate. 2-Phosphoglycolate + H2O <=> Glycolate + Orthophosphate (R01334, EC 3.1.3.18). Catalysed by phosphoglycolate phosphatase: gph (APJL_1936).
  Hydrogen peroxide => Oxygen. 2 Hydrogen peroxide <=> Oxygen + 2 H2O (R00009, EC 1.11.1.6). Catalysed by catalase: katA (APJL_1005).
  Glycine => L-Serine. 5,10-Methylenetetrahydrofolate + Glycine + H2O <=> Tetrahydrofolate + L-Serine (R00945, EC 2.1.2.1). Catalysed by glycine hydroxymethyltransferase: glyA (APJL_0212).
  Hydroxypyruvate => D-Glycerate. D-Glycerate + NAD+ <=> Hydroxypyruvate + NADH + H+ (R01388, EC 1.1.1.29). Catalysed by glycerate dehydrogenase: APJL_2090.
  Glycine => Ammonia. Glycine + Tetrahydrofolate + NAD+ <=> 5,10-Methylenetetrahydrofolate + Ammonia + CO2 + NADH + H+ (R01221, EC 1.4.1.27). Catalysed by dihydrolipoyl dehydrogenase: lpdA (APJL_0774).
  (S)-Malate <=> Oxaloacetate. (S)-Malate + NAD+ <=> Oxaloacetate + NADH + H+ (R00342, EC 1.1.1.37). Catalysed by malate dehydrogenase: mdh (APJL_1309).
  Formate <=> CO2. Formate + NAD+ <=> H+ + CO2 + NADH (R00519, EC 1.17.1.9). Catalysed by formate dehydrogenase major subunit: bisC2 (APJL_0905), bisC1 (APJL_0904); formate dehydrogenase iron-sulfur subunit: hybA1 (APJL_0906); formate dehydrogenase subunit gamma: fdnI (APJL_0907).
  Glycolate <=> Glyoxylate. Glycolate + NAD+ <=> Glyoxylate + NADH + H+ (R00717, EC 1.1.1.29). Catalysed by glycerate dehydrogenase: APJL_2090.
  L-Glutamate => L-Glutamine. ATP + L-Glutamate + Ammonia <=> ADP + Orthophosphate + L-Glutamine (R00253, EC 6.3.1.2). Catalysed by glutamine synthetase: glnA (APJL_1987).
  D-Glycerate => 2-Phospho-D-glycerate. D-Glycerate + ATP <=> 2-Phospho-D-glycerate + ADP (R08572, EC 2.7.1.165). Catalysed by glycerate 2-kinase: grk (APJL_0143).
  4-Hydroxy-2-oxoglutarate <=> Pyruvate + Glyoxylate (R00470, EC 4.1.3.42). Catalysed by 2-dehydro-3-deoxyphosphogluconate aldolase / (4S)-4-hydroxy-2-oxoglutarate aldolase: eda (APJL_1036).
  Ethylene glycol <=> Glycolaldehyde. Ethylene glycol + NAD+ <=> Glycolaldehyde + NADH + H+ (R01781, EC 1.1.1.77). Catalysed by lactaldehyde reductase: fucO (APJL_1721).
